Triacylglycerol Degradation TG(16:0/18:0/20:0) (SMP0012487, PW013350)

Organism: Arabidopsis thaliana
Category: Metabolite Pathway / Metabolic

Reactions:
1. Water + TG(16:0/18:0/20:0)[iso6] => Arachidic acid + Hydrogen Ion + DG(16:0/18:0/0:0); catalysed by triacylglycerol lipase (SDP1); EC 3.1.1.3
2. Water + DG(16:0/18:0/0:0) => Palmitic acid + Hydrogen Ion + MG(0:0/18:0/0:0); catalysed by diglyceride lipase (?); EC 3.1.1.34/3.1.1.79
3. MG(0:0/18:0/0:0) => MG(18:0/0:0/0:0); spontaneous
4. Water + MG(18:0/0:0/0:0) => Glycerol + Stearic acid + Hydrogen Ion; catalysed by acylhydrolase (DSEL); EC 3.1.1.23
5. Glycerol + Adenosine triphosphate <=> Adenosine diphosphate + Hydrogen Ion + Glycerol 3-phosphate; catalysed by glycerol kinase (NHO1); EC 2.7.1.30
6. Transport: Glycerol 3-phosphate [Cytosol] => Glycerol 3-phosphate [Mitochondrial Inner Membrane]; transporter: glycerol 3-phosphate transporter (?)
7. Glycerol 3-phosphate + an electron-transfer quinone => Glycerone phosphate + electron-transfer quinol; catalysed by glycerol-3-phosphate dehydrogenase (SDP6); EC 1.1.5.3

Linked pathways:
diacylglycerol and triacylglycerol biosynthesis via TG(16:0/18:0/20:0)[iso6]

Proteins:
glycerol kinase (NHO1, Q9M8L4); acylhydrolase (DSEL, O49523); glycerol 3-phosphate transporter (?, Z0Z000); glycerol-3-phosphate dehydrogenase (SDP6, Q9SS48); diglyceride lipase (?, Z0Z000); triacylglycerol lipase (SDP1, Q9LZA6)

Metabolites:
Adenosine diphosphate; Adenosine triphosphate; Arachidic acid; DG(16:0/18:0/0:0); Glycerol; Glycerol 3-phosphate; Glycerone phosphate; Hydrogen Ion; MG(0:0/18:0/0:0); MG(18:0/0:0/0:0); Palmitic acid; Stearic acid; TG(16:0/18:0/20:0)[iso6]; Water; an electron-transfer quinone; electron-transfer quinol

Description:
In higher plants, the primary seed storage reserve is triacylglycerol rather than carbohydrates. Thus, triacylglycerol degradation is an important pathway from which plants obtain energy for growth. First, triacylglycerol lipase, an enzyme localized to the oil body (storage vacuole) membrane, catalyzes the conversion of a triglyceride into a 1,2-diglyceride. Second, the predicted enzyme diglyceride lipase (coloured orange in the image) is theorized to catalyze the conversion of a 1,2-diglyceride iinto a 2-acylglycerol. Third, a 2-acylglycerol is spontaneously converted into a 1-monoglyceride. Fourth, acylhydrolase catalyzes the conversion of a 1-monoglyceride into glycerol. Fifth, glycerol kinase catalyzes the conversion of glycerol into glycerol 3-phosphate. Sixth, glycerol-3-phosphate dehydrogenase (coloured dark green in the image), localized to the mitochondrial inner membrane, catalyzes the conversion of glycerol 3-phosphate into glycerone phosphate.

References:
PMID 22303259, PMID 21477884, PMID 14756771, PMID 12586344, PMID 11130712, PMID 27862469, PMID 11130713